Folate biosynthesis in Aerococcus viridans
Subsystem of KBase model GCF_001543285.1, a genome-scale metabolic model of Aerococcus viridans. It holds 13 reactions and 8 genes.
The model file names no subsystems; reactions are grouped by the subsystem or pathway that their identifiers have in BiGG, VMH, KEGG or MetaCyc, so a group may be only a fragment of its pathway.

reaction | equation | compartment | EC | gene rule | PMID
chorismate:L-glutamine aminotransferase | L-Glutamine + Chorismate <-> L-Glutamate + ADC | cytosol | 2.6.1.85 | AWM76_RS08945 | -
7,8-dihydropteroate:L-glutamate ligase (ADP-forming) | ATP + L-Glutamate + Dihydropteroate -> ADP + Phosphate + H+ + Dihydrofolate | cytosol | 6.3.2.12, 6.3.2.17 | AWM76_RS06640 and AWM76_RS03100 | -
Tetrahydrofolate:L-glutamate gamma-ligase (ADP-forming) | ATP + L-Glutamate + Tetrahydrofolate -> ADP + Phosphate + H+ + THF-L-glutamate | cytosol | 6.3.2.17 | AWM76_RS06640 and AWM76_RS03100 | -
4-amino-4-deoxychorismate pyruvate-lyase | ADC -> Pyruvate + H+ + ABEE | cytosol | 4.1.3.38 | - | -
2-amino-4-hydroxy-6-hydroxymethyl-7,8-dihydropteridine-diphosphate:4-aminobenzoate 2-amino-4-hydroxydihydropteridine-6-methenyltransferase | ABEE + 2-Amino-4-hydroxy-6-hydroxymethyl-7-8-dihydropteridinediphosphate -> PPi + H+ + Dihydropteroate | cytosol | 2.5.1.15 | folP | -
2-amino-4-hydroxy-6-hydroxymethyl-7,8-dihydropteridine:4-aminobenzoate 2-amino-4-hydroxydihydropteridine-6-methenyltransferase | ABEE + 6-hydroxymethyl dihydropterin <-> H2O + Dihydropteroate | cytosol | 2.5.1.15 | folP | -
GTP 8,9-hydrolase | H2O + GTP -> Formamidopyrimidine nucleoside triphosphate | cytosol | 3.5.4.16 | folE | -
formamidopyrimidine nucleoside triphosphate amidohydrolase | H2O + Formamidopyrimidine nucleoside triphosphate <-> Formate + H+ + 2,5-Diaminopyrimidine nucleoside triphosphate | cytosol | 3.5.4.16 | folE | -
2,5-Diaminopyrimidine nucleoside triphosphate mutase | 2,5-Diaminopyrimidine nucleoside triphosphate <-> 2,5-Diamino-6-(5'-triphosphoryl-3',4'-trihydroxy-2'-oxopentyl)- amino-4-oxopyrimidine | cytosol | 3.5.4.16 | folE | -
2-Amino-4-hydroxy-6-(erythro-1,2,3-trihydroxypropyl) dihydropteridine triphosphate hydrolase | 2,5-Diamino-6-(5'-triphosphoryl-3',4'-trihydroxy-2'-oxopentyl)- amino-4-oxopyrimidine -> H2O + 7,8-Dihydroneopterin 3'-triphosphate | cytosol | 3.5.4.16 | folE | -
2-Amino-4-hydroxy-6-(erythro-1,2,3-trihydroxypropyl) dihydropteridine triphosphate phosphohydrolase (alkaline optimum) | 3 H2O + 7,8-Dihydroneopterin 3'-triphosphate -> 3 Phosphate + 3 H+ + Dihydroneopterin | cytosol | 3.1.3.1 | AWM76_RS03050 | -
2-amino-4-hydroxy-6-(D-erythro-1,2,3-trihydroxypropyl)-7,8-dihydropteridine glycolaldehyde-lyase | Dihydroneopterin <-> Glycolaldehyde + 6-hydroxymethyl dihydropterin | cytosol | 4.1.2.25 | folB | -
ATP:2-amino-4-hydroxy-6-hydroxymethyl-7,8-dihydropteridine 6'-pyrophosphotransferase | ATP + 6-hydroxymethyl dihydropterin <-> AMP + H+ + 2-Amino-4-hydroxy-6-hydroxymethyl-7-8-dihydropteridinediphosphate | cytosol | 2.7.6.3 | folK | -

Genes: folP, folB, folE, folK, AWM76_RS03050, AWM76_RS08945, AWM76_RS06640, AWM76_RS03100